Pathway: Cysteine and methionine metabolism - Francisella tularensis subsp. holarctica FSC200
KEGG pathway fti00270
Organism: Francisella tularensis subsp. holarctica FSC200 (Prokaryotes > Bacteria > other Gammaproteobacteria > Francisella)
Genes are placed on KEGG's reference pathway by orthology. The organism may not use every step.
Class: Metabolism > Amino acid metabolism

Cysteine and methionine are sulfur-containing amino acids. Cysteine is synthesized from serine through different pathways in different organism groups. In bacteria and plants, cysteine is converted from serine (via acetylserine) by transfer of hydrogen sulfide. In animals, methionine-derived homocysteine is used as sulfur source and its condensation product with serine (cystathionine) is converted to cysteine. Cysteine is metabolized to pyruvate in multiple routes. Methionine is an essential amino acid, which animals cannot synthesize. In bacteria and plants, methionine is synthesized from aspartate. S-Adenosylmethionine (SAM), synthesized from methionine and ATP, is a methyl group donor in many important transfer reactions including DNA methylation for regulation of gene expression. SAM may also be used to regenerate methionine in the methionine salvage pathway.

## Reactions
- L-Methionine => S-Adenosyl-L-methionine. Orthophosphate + Diphosphate + S-Adenosyl-L-methionine <=> ATP + L-Methionine + H2O (R00177, EC 2.5.1.6). Catalysed by S-adenosylmethionine synthetase: metK (FTS_1696).
- S-Adenosyl-L-methionine => S-Adenosylmethioninamine. S-Adenosyl-L-methionine + H+ <=> S-Adenosylmethioninamine + CO2 (R00178, EC 4.1.1.50). Catalysed by S-adenosylmethionine decarboxylase: speH (FTS_0500).
- S-Adenosylmethioninamine => 5'-Methylthioadenosine. S-Adenosylmethioninamine + Putrescine <=> 5'-Methylthioadenosine + Spermidine (R01920, EC 2.5.1.16). Catalysed by spermidine synthase: speE (FTS_0501).
- 5'-Methylthioadenosine => 5-Methylthio-D-ribose. 5'-Methylthioadenosine + H2O <=> Adenine + 5-Methylthio-D-ribose (R01401, EC 3.2.2.9). Catalysed by adenosylhomocysteine/aminodeoxyfutalosine nucleosidase: mtn (FTS_0464).
- 5'-Methylthioadenosine => S-Methyl-5-thio-D-ribose 1-phosphate. 5'-Methylthioadenosine + Orthophosphate <=> Adenine + S-Methyl-5-thio-D-ribose 1-phosphate (R01402, EC 2.4.2.28). Catalysed by purine-nucleoside/S-methyl-5'-thioadenosine phosphorylase / adenosine deaminase: FTS_0867.
- S-Adenosyl-L-homocysteine => S-Ribosyl-L-homocysteine. S-Adenosyl-L-homocysteine + H2O <=> S-Ribosyl-L-homocysteine + Adenine (R00194, EC 3.2.2.9). Catalysed by adenosylhomocysteine/aminodeoxyfutalosine nucleosidase: mtn.
- 2-Oxobutanoate <=> (S)-2-Aminobutanoate. (S)-2-Aminobutanoate + 2-Oxoglutarate <=> 2-Oxobutanoate + L-Glutamate (R10991, EC 2.6.1.42). Catalysed by branched-chain amino acid aminotransferase: ilvE (FTS_0122).
- (S)-2-Aminobutanoate => gamma-L-Glutamyl-L-2-aminobutyrate. ATP + L-Glutamate + (S)-2-Aminobutanoate <=> ADP + Orthophosphate + gamma-L-Glutamyl-L-2-aminobutyrate (R10993, EC 6.3.2.2). Catalysed by glutamate---cysteine ligase: gshA (FTS_1277).
- 3-Sulfino-L-alanine <=> L-Alanine + Sulfur dioxide (R00863, EC 4.1.1.12). Catalysed by aspartate 4-decarboxylase: aspD (FTS_0320).
- 3-Sulfino-L-alanine => 3-Sulfinylpyruvate. 3-Sulfino-L-alanine + 2-Oxoglutarate <=> 3-Sulfinylpyruvate + L-Glutamate (R02619, EC 2.6.1.1). Catalysed by aspartate aminotransferase: aspC1 (FTS_0376), aat (FTS_0783).
- Mercaptopyruvate => Pyruvate. Mercaptopyruvate + Thioredoxin <=> Hydrogen sulfide + Pyruvate + Thioredoxin disulfide (R03105, EC 2.8.1.2). Catalysed by thiosulfate/3-mercaptopyruvate sulfurtransferase: glpe (FTS_0009).
- L-Cysteine <=> Mercaptopyruvate. L-Cysteine + 2-Oxoglutarate <=> Mercaptopyruvate + Glutamate (R00896, EC 2.6.1.1). Catalysed by aspartate aminotransferase: aspC1, aat.
- L-Cysteate <=> 3-Sulfopyruvate. L-Cysteate + 2-Oxoglutarate <=> 3-Sulfopyruvate + L-Glutamate (R02433, EC 2.6.1.1). Catalysed by aspartate aminotransferase: aspC1, aat.
- L-Serine => Dehydroalanine. L-Serine <=> Dehydroalanine + H2O (R00590, EC 4.3.1.17). Catalysed by L-serine dehydratase: sdaA (FTS_1301).
- O-Phospho-L-serine <=> 3-Phosphonooxypyruvate. O-Phospho-L-serine + 2-Oxoglutarate <=> 3-Phosphonooxypyruvate + L-Glutamate (R04173, EC 2.6.1.52). Catalysed by phosphoserine aminotransferase: serC (FTS_0993).
- 3-Phosphonooxypyruvate <=> 3-Phospho-D-glycerate. 3-Phospho-D-glycerate + NAD+ <=> 3-Phosphonooxypyruvate + NADH + H+ (R01513, EC 1.1.1.95). Catalysed by D-3-phosphoglycerate dehydrogenase / 2-oxoglutarate reductase: serA (FTS_0714).
- (2R)-3-Sulfolactate <=> 3-Sulfopyruvate. (2R)-3-Sulfolactate + NAD+ <=> 3-Sulfopyruvate + NADH + H+ (R07136, EC 1.1.1.37). Catalysed by malate dehydrogenase: mdh (FTS_0967).

## Compounds on the reference map, across all species
S-Adenosyl-L-methionine; S-Adenosyl-L-homocysteine; Pyruvate; L-Alanine; L-Aspartate; Glutathione; Sulfate; L-Serine; L-Methionine; Sulfite; L-Cysteine; 2-Oxobutanoate; L-Homocysteine; 5'-Methylthioadenosine; 3-Phospho-D-glycerate; L-Homoserine; Hydrogen sulfide; Methanethiol; L-Aspartate 4-semialdehyde; L-Cystine; L-Cysteate; 3-Sulfino-L-alanine; D-Cysteine; Mercaptopyruvate; O-Acetyl-L-serine; O-Phospho-L-serine; O-Acetyl-L-homoserine; O-Phospho-L-homoserine; O-Succinyl-L-homoserine; S-Adenosylmethioninamine; 4-Methylthio-2-oxobutanoic acid; 1-Aminocyclopropane-1-carboxylate; L-Homocystine; Thiocysteine; Dehydroalanine; L-Cystathionine; (S)-2-Aminobutanoate; L-Methionine S-oxide; 4-Phospho-L-aspartate; 5-Methylthio-D-ribose; N-Formylmethionine; 3-Phosphonooxypyruvate; S-Inosyl-L-homocysteine; S-Ribosyl-L-homocysteine; S-Methyl-5-thio-D-ribose 1-phosphate; S-Methyl-5-thio-D-ribulose 1-phosphate; Nicotianamine; Aminoacyl-L-methionine; S-Glutathionyl-L-cysteine; 3-Sulfinylpyruvate; 3-Sulfopyruvate; 3-Mercaptolactate; S-Sulfo-L-cysteine; Ethylene; 3-(Methylthio)propanoate; Sulfur dioxide; 1-Deoxy-D-xylulose 5-phosphate; HSO3-; (S)-3-Sulfolactate; (2R)-3-Sulfolactate; 1,2-Dihydroxy-5-(methylthio)pent-1-en-3-one; 2,3-Diketo-5-methylthiopentyl-1-phosphate; 2-Hydroxy-3-keto-5-methylthiopentenyl-1-phosphate; N-Acyl-L-homoserine lactone; 5'-S-Methyl-5'-thioinosine; gamma-L-Glutamyl-L-2-aminobutyrate; Ophthalmate; S-Methyl-1-thio-D-xylulose 5-phosphate

## Related pathways
- Glycolysis / Gluconeogenesis; Alanine, aspartate and glutamate metabolism; Glycine, serine and threonine metabolism; Valine, leucine and isoleucine biosynthesis; Taurine and hypotaurine metabolism; Glutathione metabolism; Pyruvate metabolism; Propanoate metabolism; Pantothenate and CoA biosynthesis; Terpenoid backbone biosynthesis
